One subsystem of 978 (emmaatlls/git_repository_emma), a genome-scale metabolic model of an organism or community that the file does not name: 15 reactions and 11 genes.
The model file names no subsystems; reactions are grouped by the subsystem or pathway that their identifiers have in BiGG, VMH, KEGG or MetaCyc, so a group may be only a fragment of its pathway.

1. Agmatine deaminase, EC 3.5.3.12
   Agmatine + H2O => N-Carbamoylputrescine + Ammonium  (cytosol)

2. N-carbamoylputrescine amidohydrolase
   N-Carbamoylputrescine + 2 H2O + H+ => Bicarbonate + Ammonium + Putrescine  (cytosol)
   Genes: JMOCGI_04828

3. Urea carboxylase, EC 6.3.4.6
   ATP + Bicarbonate + Urea <=> ADP + Allophanate + H+ + Phosphate  (cytosol)
   Genes: JMOCGI_01260

4. Allophanate hydrolase, EC 3.5.1.54
   Allophanate + H2O + 3 H+ => 2 CO2 + 2 Ammonium  (cytosol)
   Genes: JMOCGI_00941 or JMOCGI_01260

5. Allantoinase, EC 3.5.2.5
   Allantoin + H2O => Allantoate + H+  (cytosol)
   Genes: JMOCGI_03999

6. Carbamate kinase, EC 2.7.2.2
   ATP + CO2 + Ammonium <=> ADP + Carbamoyl phosphate + 2 H+  (cytosol)
   Genes: JMOCGI_01128

7. Carboxylic acid dissociation
   CO2 + H2O <=> Carbonic acid  (cytosol)
   Genes: JMOCGI_04739

8. NADH:flavorubredoxin oxidoreductase, EC 1.7.1.14
   H+ + NADH + 2 Nitric oxide => H2O + Nitrous oxide + NAD+  (cytosol)
   Genes: JMOCGI_00563

9. Nitric oxide dioxygenase, EC 1.14.12.17
   NADH + 2 Nitric oxide + 2 O2 => H+ + NAD+ + 2 Nitrate  (cytosol)
   Genes: JMOCGI_02196

10. Nitrate reductase (Cytochrome c) periplasmic
   2 Ferrocytochrome C [cytosol] + 4 H+ [cytosol] + Nitrate [cytosol] => 2 Ferricytochrome c [cytosol] + H2O [cytosol] + 2 H+ [periplasm] + Nitrite [cytosol]

11. Nitrite Reductase (NADPH), EC 1.7.1.4
   5 H+ + 3 NADPH + Nitrite => 2 H2O + 3 NADP+ + Ammonium  (cytosol)
   Genes: JMOCGI_03048

12. Nitrite reductase (NADH)
   4 H+ + 3 NADH + Nitrite => H2O + 3 NAD+ + Ammonium hydroxide  (cytosol)
   Genes: JMOCGI_03048 and JMOCGI_03049

13. Nitrite reductase (NADPH), EC 1.7.1.4
   4 H+ + 3 NADPH + Nitrite => H2O + 3 NADP+ + Ammonium hydroxide  (cytosol)
   Genes: JMOCGI_03048 and JMOCGI_03049

14. Nitric oxide dioxygenase, EC 1.14.12.17
   NADPH + 2 Nitric oxide + 2 O2 => H+ + NADP+ + 2 Nitrate  (cytosol)
   Genes: JMOCGI_02196

15. Ureidoglycolate hydrolase, EC 3.5.1.116, 3.5.3.19
   H2O + 2 H+ + (-)-Ureidoglycolate => CO2 + Glyoxylate + 2 Ammonium  (cytosol)
   Genes: JMOCGI_03998

Subsystem: Nitrogen metabolism